Degradation of aromatic compounds - Streptomyces sp. PBH53
KEGG pathway stpb01220
Organism: Streptomyces sp. PBH53 (Prokaryotes > Bacteria > Actinomycetota > Streptomyces)
The steps and any description are KEGG's general ones. This genome's genes are matched to them by orthology.
Class: Pathway map

[Xylene degradation, xylene => methylbenzoate (module M00537, partly present)]
Step 1: p-Xylene => 4-Methylbenzyl alcohol. Reaction R05288. No gene is listed for this step.
Step 2: 4-Methylbenzyl alcohol => p-Tolualdehyde. 4-Methylbenzyl alcohol + NAD+ <=> p-Tolualdehyde + NADH + H+ (R05282, EC 1.1.1.90). Catalysed by aryl-alcohol dehydrogenase: QR97_36535.
Step 3: p-Tolualdehyde => Toluate. p-Tolualdehyde + NADP+ + H2O <=> Toluate + NADPH + H+ (R05289, EC 1.2.1.28). Catalysed by benzaldehyde dehydrogenase (NAD): QR97_12075.
Step 4: New starting compound: o-Xylene => 2-Methylbenzyl alcohol. Reaction R05442. No gene is listed for this step.
Step 5: 2-Methylbenzyl alcohol => 2-Methylbenzaldehyde. 2-Methylbenzyl alcohol + NAD+ <=> 2-Methylbenzaldehyde + NADH + H+ (R05348, EC 1.1.1.90). Catalysed by aryl-alcohol dehydrogenase: QR97_36535.
Step 6: 2-Methylbenzaldehyde => o-Toluate. 2-Methylbenzaldehyde + NADP+ + H2O <=> o-Toluate + NADPH + H+ (R05663, EC 1.2.1.28). Catalysed by benzaldehyde dehydrogenase (NAD): QR97_12075.
Step 7: New starting compound: m-Xylene => 3-Methylbenzyl alcohol. Reaction R05443. No gene is listed for this step.
Step 8: 3-Methylbenzyl alcohol => 3-Methylbenzaldehyde. 3-Methylbenzyl alcohol + NAD+ <=> 3-Methylbenzaldehyde + NADH + H+ (R05347, EC 1.1.1.90). Catalysed by aryl-alcohol dehydrogenase: QR97_36535.
Step 9: 3-Methylbenzaldehyde => m-Methylbenzoate. 3-Methylbenzaldehyde + NADP+ + H2O <=> m-Methylbenzoate + NADPH + H+ (R05664, EC 1.2.1.28). Catalysed by benzaldehyde dehydrogenase (NAD): QR97_12075.

[Toluene degradation, toluene => benzoate (module M00538, partly present)]
Step 1: Toluene => Benzyl alcohol. Reaction R02550. No gene is listed for this step.
Step 2: Benzyl alcohol => Benzaldehyde. Benzyl alcohol + NAD+ <=> Benzaldehyde + NADH + H+ (R01763, EC 1.1.1.90). Catalysed by aryl-alcohol dehydrogenase: QR97_36535.
Step 3: Benzaldehyde => Benzoate. Benzaldehyde + NAD+ + H2O <=> Benzoate + NADH + H+ (R01419, EC 1.2.1.28). Catalysed by benzaldehyde dehydrogenase (NAD): QR97_12075.

[Further reactions]
trans-Cinnamate => cis-3-(3-Carboxyethenyl)-3,5-cyclohexadiene-1,2-diol. trans-Cinnamate + Oxygen + NADH + H+ <=> cis-3-(3-Carboxyethenyl)-3,5-cyclohexadiene-1,2-diol + NAD+ (R06783, EC 1.14.12.19). Catalysed by 3-phenylpropionate/trans-cinnamate dioxygenase ferredoxin reductase component: QR97_07675, QR97_27860; 3-phenylpropionate/trans-cinnamate dioxygenase ferredoxin component: QR97_27550, QR97_30170.
5-Carboxymethyl-2-hydroxymuconate <=> 5-Carboxy-2-oxohept-3-enedioate (R04379, EC 5.3.3.10). Catalysed by 5-carboxymethyl-2-hydroxymuconate isomerase: QR97_03060.
2-Oxo-2,3-dihydrofuran-5-acetate => 3-Oxoadipate. 2-Oxo-2,3-dihydrofuran-5-acetate + H2O <=> 3-Oxoadipate (R02991, EC 3.1.1.24). Catalysed by 3-oxoadipate enol-lactonase / 4-carboxymuconolactone decarboxylase: QR97_17940, QR97_19715.
3,4-Dihydroxybenzoate => 3-Carboxy-cis,cis-muconate. 3,4-Dihydroxybenzoate + Oxygen <=> 3-Carboxy-cis,cis-muconate (R01631, EC 1.13.11.3). Catalysed by protocatechuate 3,4-dioxygenase, alpha subunit: QR97_17950; protocatechuate 3,4-dioxygenase, beta subunit: QR97_17955.
3-Carboxy-cis,cis-muconate => 2-Carboxy-2,5-dihydro-5-oxofuran-2-acetate. 2-Carboxy-2,5-dihydro-5-oxofuran-2-acetate <=> 3-Carboxy-cis,cis-muconate (R03307, EC 5.5.1.2). Catalysed by 3-carboxy-cis,cis-muconate cycloisomerase: QR97_17945.
2-Carboxy-2,5-dihydro-5-oxofuran-2-acetate => 2-Oxo-2,3-dihydrofuran-5-acetate. 2-Carboxy-2,5-dihydro-5-oxofuran-2-acetate <=> 2-Oxo-2,3-dihydrofuran-5-acetate + CO2 (R03470, EC 4.1.1.44). Catalysed by 3-oxoadipate enol-lactonase / 4-carboxymuconolactone decarboxylase: QR97_17940, QR97_19715.
4-Hydroxybenzoate => 3,4-Dihydroxybenzoate. 4-Hydroxybenzoate + Oxygen + NADPH + H+ <=> 3,4-Dihydroxybenzoate + NADP+ + H2O (R01298, EC 1.14.13.2). Catalysed by p-hydroxybenzoate 3-monooxygenase: QR97_19125, QR97_19845.
3-Hydroxybenzaldehyde => 3-Hydroxybenzoate. 3-Hydroxybenzaldehyde + NAD+ + H2O <=> 3-Hydroxybenzoate + NADH + H+ (R07667, EC 1.2.1.28). Catalysed by benzaldehyde dehydrogenase (NAD): QR97_12075.
Phenol => 4-Hydroxybenzoate. 4-Hydroxybenzoate <=> Phenol + CO2 (R01238, EC 4.1.1.61). Catalysed by flavin prenyltransferase: QR97_17540.
Adipate semialdehyde => Adipate. Adipate semialdehyde + NADP+ + H2O <=> Adipate + NADPH + H+ (R05099, EC 1.2.1.4). Catalysed by NADP-dependent aldehyde dehydrogenase: QR97_25175.
Phenylpropanoate => cis-3-(Carboxy-ethyl)-3,5-cyclo-hexadiene-1,2-diol. Phenylpropanoate + Oxygen + NADH + H+ <=> cis-3-(Carboxy-ethyl)-3,5-cyclo-hexadiene-1,2-diol + NAD+ (R06782, EC 1.14.12.19). Catalysed by 3-phenylpropionate/trans-cinnamate dioxygenase ferredoxin reductase component: QR97_07675, QR97_27860; 3-phenylpropionate/trans-cinnamate dioxygenase ferredoxin component: QR97_27550, QR97_30170.
1-Hydroxymethylnaphthalene => 1-Naphthaldehyde. 1-Hydroxymethylnaphthalene + NAD+ <=> 1-Naphthaldehyde + NADH + H+ (R06917, EC 1.1.1.1). Catalysed by S-(hydroxymethyl)glutathione dehydrogenase / alcohol dehydrogenase: QR97_02380, QR97_10300; alcohol dehydrogenase, propanol-preferring: QR97_06710.
(2-Naphthyl)methanol => 2-Naphthaldehyde. (2-Naphthyl)methanol + NAD+ <=> 2-Naphthaldehyde + NADH + H+ (R06927, EC 1.1.1.1). Catalysed by S-(hydroxymethyl)glutathione dehydrogenase / alcohol dehydrogenase: QR97_02380, QR97_10300; alcohol dehydrogenase, propanol-preferring: QR97_06710.
